A KEGG organism pathway
Organism: Rhodococcus sp. RCBS9 (Prokaryotes > Bacteria > Actinomycetota > Rhodococcus)
The steps and any description are KEGG's general ones. This genome's genes are matched to them by orthology.
Only part of this genome's gene assignments is listed here.

Reactions:
  Urea-1-carboxylate => CO2. Urea-1-carboxylate + H2O <=> 2 CO2 + 2 Ammonia (R00005, EC 3.5.1.54). Catalysed by allophanate hydrolase: atzF (P0M12_20060).
  Carboxyguanidine + H2O <=> Urea-1-carboxylate + Ammonia (R13628, EC 3.5.1.140). Catalysed by carboxyguanidine deiminase: P0M12_26465.

This pathway is Atrazine degradation - Rhodococcus sp. RCBS9.
KEGG pathway rhrc00791
Class: Metabolism > Xenobiotics biodegradation and metabolism
